Fatty acid activation (endoplasmic reticular) in Homo sapiens
Subsystem of blankName (saracardoso/Metabolic_Models), a genome-scale metabolic model of Homo sapiens. It holds 55 reactions and 11 genes.

1. MAR02942, EC 6.2.1.3
   AMP + lauroyl-CoA + PPi → ATP + CoA + lauric acid  (endoplasmic reticulum)
   Genes: ACSL4 or ACSBG1 or ACSL3 or ACSBG2 or SLC27A2 or ACSL1 or ACSL6 or ACSL5 or MEIKIN Closed in the default model.

2. MAR02943, EC 6.2.1.3
   AMP + PPi + tridecanoyl-CoA → ATP + CoA + tridecylic acid  (endoplasmic reticulum)
   Genes: ACSL4 or ACSBG1 or ACSL3 or ACSBG2 or SLC27A2 or ACSL1 or ACSL6 or ACSL5 or MEIKIN Closed in the default model.

3. MAR02944, EC 6.2.1.3
   AMP + myristoyl-CoA + PPi → ATP + CoA + myristic acid  (endoplasmic reticulum)
   Genes: ACSL4 or ACSBG1 or ACSL3 or ACSBG2 or SLC27A2 or ACSL1 or ACSL6 or ACSL5 or MEIKIN Closed in the default model.

4. MAR02945, EC 6.2.1.3
   5-tetradecenoyl-CoA + AMP + PPi → ATP + CoA + physeteric acid  (endoplasmic reticulum)
   Genes: ACSL4 or ACSBG1 or ACSL3 or ACSBG2 or SLC27A2 or ACSL1 or ACSL6 or ACSL5 or MEIKIN Closed in the default model.

5. MAR02946, EC 6.2.1.3
   (9E)-tetradecenoic acid + ATP + CoA → (9E)-tetradecenoyl-CoA + AMP + PPi  (endoplasmic reticulum)
   Genes: ACSL4 or ACSBG1 or ACSL3 or ACSBG2 or SLC27A2 or ACSL1 or ACSL6 or ACSL5 or MEIKIN Closed in the default model.

6. MAR02947, EC 6.2.1.3
   (7Z)-tetradecenoic acid + ATP + CoA → (7Z)-tetradecenoyl-CoA + AMP + PPi  (endoplasmic reticulum)
   Genes: ACSL4 or ACSBG1 or ACSL3 or ACSBG2 or SLC27A2 or ACSL1 or ACSL6 or ACSL5 or MEIKIN Closed in the default model.

7. MAR02948, EC 6.2.1.3
   AMP + pentadecanoyl-CoA + PPi → ATP + CoA + pentadecylic acid  (endoplasmic reticulum)
   Genes: ACSL4 or ACSBG1 or ACSL3 or ACSBG2 or SLC27A2 or ACSL1 or ACSL6 or ACSL5 or MEIKIN Closed in the default model.

8. MAR02949, EC 6.2.1.3
   AMP + palmitoyl-CoA + PPi ⇌ ATP + CoA + palmitate  (endoplasmic reticulum)
   Genes: ACSL4 or ACSBG1 or ACSL3 or ACSBG2 or SLC27A2 or ACSL1 or ACSL6 or ACSL5 or MEIKIN
   Evidence: PMID 8584017, 10548543, 17379924, 17681178, 10548543
   KEGG R01280; MetaNetX MNXR99153

9. MAR02951, EC 6.2.1.3
   7-hexadecenoyl-CoA + AMP + PPi → 7-palmitoleic acid + ATP + CoA  (endoplasmic reticulum)
   Genes: ACSL4 or ACSBG1 or ACSL3 or ACSBG2 or SLC27A2 or ACSL1 or ACSL6 or ACSL5 or MEIKIN Closed in the default model.

10. MAR02952, EC 6.2.1.3
   AMP + palmitoleoyl-CoA + PPi ⇌ ATP + CoA + palmitolate  (endoplasmic reticulum)
   Genes: ACSL4 or ACSBG1 or ACSL3 or ACSBG2 or SLC27A2 or ACSL1 or ACSL6 or ACSL5 or MEIKIN
   Evidence: PMID 8584017, 9784915, 10479480
   MetaNetX MNXR99156

11. MAR02954, EC 6.2.1.3
   AMP + heptadecanoyl-CoA + PPi → ATP + CoA + margaric acid  (endoplasmic reticulum)
   Genes: ACSL4 or ACSBG1 or ACSL3 or ACSBG2 or SLC27A2 or ACSL1 or ACSL6 or ACSL5 or MEIKIN Closed in the default model.

12. MAR02955, EC 6.2.1.3
   (10Z)-heptadecenoic acid + ATP + CoA → (10Z)-heptadecenoyl-CoA + AMP + PPi  (endoplasmic reticulum)
   Genes: ACSL4 or ACSBG1 or ACSL3 or ACSBG2 or SLC27A2 or ACSL1 or ACSL6 or ACSL5 or MEIKIN Closed in the default model.

13. MAR02956, EC 6.2.1.3
   9-heptadecenoyl-CoA + AMP + PPi → 9-heptadecylenic acid + ATP + CoA  (endoplasmic reticulum)
   Genes: ACSL4 or ACSBG1 or ACSL3 or ACSBG2 or SLC27A2 or ACSL1 or ACSL6 or ACSL5 or MEIKIN Closed in the default model.

14. MAR02957, EC 6.2.1.3
   AMP + PPi + stearoyl-CoA → ATP + CoA + stearate  (endoplasmic reticulum)
   Genes: ACSL4 or ACSBG1 or ACOT2 or ACSL3 or ACSBG2 or SLC27A2 or ACSL1 or ACSL6 or ACOT4 or ACSL5 or MEIKIN
   Evidence: PMID 8584017 Closed in the default model.

15. MAR02959, EC 6.2.1.3
   ATP + CoA + oleate → AMP + oleoyl-CoA + PPi  (endoplasmic reticulum)
   Genes: ACSL4 or ACSBG1 or ACSL3 or ACSBG2 or SLC27A2 or ACSL1 or ACSL6 or ACSL5 or MEIKIN
   Evidence: PMID 8584017
   MetaNetX MNXR99168

16. MAR02961, EC 6.2.1.3
   (9E)-octadecenoyl-CoA + AMP + PPi → ATP + CoA + elaidate  (endoplasmic reticulum)
   Genes: ACSL4 or ACSBG1 or ACSL3 or ACSBG2 or SLC27A2 or ACSL1 or ACSL6 or ACSL5 or MEIKIN Closed in the default model.

17. MAR02962, EC 6.2.1.3
   (13Z)-octadecenoic acid + ATP + CoA → (13Z)-octadecenoyl-CoA + AMP + PPi  (endoplasmic reticulum)
   Genes: ACSL4 or ACSBG1 or ACSL3 or ACSBG2 or SLC27A2 or ACSL1 or ACSL6 or ACSL5 or MEIKIN Closed in the default model.

18. MAR02963, EC 6.2.1.3
   AMP + cis-vaccenoyl-CoA + PPi → ATP + cis-vaccenic acid + CoA  (endoplasmic reticulum)
   Genes: ACSL4 or ACSBG1 or ACSL3 or ACSBG2 or SLC27A2 or ACSL1 or ACSL6 or ACSL5 or MEIKIN Closed in the default model.

19. MAR02964, EC 6.2.1.3
   (6Z,9Z)-octadecadienoic acid + ATP + CoA → (6Z,9Z)-octadecadienoyl-CoA + AMP + PPi  (endoplasmic reticulum)
   Genes: ACSL4 or ACSBG1 or ACSL3 or ACSBG2 or SLC27A2 or ACSL1 or ACSL6 or ACSL5 or MEIKIN Closed in the default model.

20. MAR02965, EC 6.2.1.3
   AMP + nonadecanoyl-CoA + PPi → ATP + CoA + nonadecylic acid  (endoplasmic reticulum)
   Genes: ACSL4 or ACSBG1 or ACSL3 or ACSBG2 or SLC27A2 or ACSL1 or ACSL6 or ACSL5 or MEIKIN Closed in the default model.

21. MAR02966, EC 6.2.1.3
   AMP + eicosanoyl-CoA + PPi → ATP + CoA + eicosanoate  (endoplasmic reticulum)
   Genes: ACSL4 or ACSBG1 or ACSL3 or ACSBG2 or SLC27A2 or ACSL1 or ACSL6 or ACSL5 or MEIKIN
   Rhea 46211, 46208 Closed in the default model.

22. MAR02967, EC 6.2.1.3
   (11Z)-eicosenoyl-CoA + AMP + PPi → ATP + cis-gondoic acid + CoA  (endoplasmic reticulum)
   Genes: ACSL4 or ACSBG1 or ACSL3 or ACSBG2 or SLC27A2 or ACSL1 or ACSL6 or ACSL5 or MEIKIN Closed in the default model.

23. MAR02968, EC 6.2.1.3
   (13Z)-eicosenoic acid + ATP + CoA → (13Z)-eicosenoyl-CoA + AMP + PPi  (endoplasmic reticulum)
   Genes: ACSL4 or ACSBG1 or ACSL3 or ACSBG2 or SLC27A2 or ACSL1 or ACSL6 or ACSL5 or MEIKIN Closed in the default model.

24. MAR02969, EC 6.2.1.3
   9-eicosenoic acid + ATP + CoA → 9-eicosenoyl-CoA + AMP + PPi  (endoplasmic reticulum)
   Genes: ACSL4 or ACSBG1 or ACSL3 or ACSBG2 or SLC27A2 or ACSL1 or ACSL6 or ACSL5 or MEIKIN Closed in the default model.

25. MAR02970, EC 6.2.1.3
   (8Z,11Z)-eicosadienoyl-CoA + AMP + PPi → 8,11-eicosadienoic acid + ATP + CoA  (endoplasmic reticulum)
   Genes: ACSL4 or ACSBG1 or ACSL3 or ACSBG2 or SLC27A2 or ACSL1 or ACSL6 or ACSL5 or MEIKIN Closed in the default model.

26. MAR02971, EC 6.2.1.3
   (5Z,8Z,11Z)-eicosatrienoyl-CoA + AMP + PPi → ATP + CoA + mead acid  (endoplasmic reticulum)
   Genes: ACSL4 or ACSBG1 or ACSL3 or ACSBG2 or SLC27A2 or ACSL1 or ACSL6 or ACSL5 or MEIKIN Closed in the default model.

27. MAR02972, EC 6.2.1.3
   AMP + heneicosanoyl-CoA + PPi → ATP + CoA + henicosanoic acid  (endoplasmic reticulum)
   Genes: ACSL4 or ACSBG1 or ACSL3 or ACSBG2 or SLC27A2 or ACSL1 or ACSL6 or ACSL5 or MEIKIN Closed in the default model.

28. MAR02973, EC 6.2.1.3
   AMP + docosanoyl-CoA + PPi ⇌ ATP + behenic acid + CoA  (endoplasmic reticulum)
   Genes: ACSL4 or ACSBG1 or ACSL3 or ACSBG2 or SLC27A2 or ACSL1 or ACSL6 or ACSL5 or MEIKIN

29. MAR02974, EC 6.2.1.3
   (13Z)-docosenoyl-CoA + AMP + PPi → ATP + cis-erucic acid + CoA  (endoplasmic reticulum)
   Genes: ACSL4 or ACSBG1 or ACSL3 or ACSBG2 or SLC27A2 or ACSL1 or ACSL6 or ACSL5 or MEIKIN Closed in the default model.

30. MAR02975, EC 6.2.1.3
   (11Z)-docosenoyl-CoA + AMP + PPi → ATP + cis-cetoleic acid + CoA  (endoplasmic reticulum)
   Genes: ACSL4 or ACSBG1 or ACSL3 or ACSBG2 or SLC27A2 or ACSL1 or ACSL6 or ACSL5 or MEIKIN Closed in the default model.

31. MAR02976, EC 6.2.1.3
   AMP + PPi + tricosanoyl-CoA → ATP + CoA + tricosanoic acid  (endoplasmic reticulum)
   Genes: ACSL4 or ACSBG1 or ACSL3 or ACSBG2 or SLC27A2 or ACSL1 or ACSL6 or ACSL5 or MEIKIN Closed in the default model.

32. MAR02977, EC 6.2.1.3
   AMP + PPi + tetracosanoyl-CoA → ATP + CoA + lignocerate  (endoplasmic reticulum)
   Genes: ACSL4 or ACSBG1 or ACSL3 or ACSBG2 or SLC27A2 or ACSL1 or ACSL6 or ACSL5 or MEIKIN Closed in the default model.

33. MAR02978, EC 6.2.1.3
   (15Z)-tetracosenoyl-CoA + AMP + PPi → ATP + CoA + nervonic acid  (endoplasmic reticulum)
   Genes: ACSL4 or ACSBG1 or ACSL3 or ACSBG2 or SLC27A2 or ACSL1 or ACSL6 or ACSL5 or MEIKIN Closed in the default model.

34. MAR02979, EC 6.2.1.3
   AMP + hexacosanoyl-CoA + PPi → ATP + cerotic acid + CoA  (endoplasmic reticulum)
   Genes: ACSL4 or ACSBG1 or ACSL3 or ACSBG2 or SLC27A2 or ACSL1 or ACSL6 or ACSL5 or MEIKIN Closed in the default model.

35. MAR02980, EC 6.2.1.3
   AMP + hexacosenoyl-CoA + PPi → ATP + CoA + ximenic acid  (endoplasmic reticulum)
   Genes: ACSL4 or ACSBG1 or ACSL3 or ACSBG2 or SLC27A2 or ACSL1 or ACSL6 or ACSL5 or MEIKIN Closed in the default model.

36. MAR02981, EC 6.2.1.3
   AMP + linolenoyl-CoA + PPi ⇌ ATP + CoA + linolenate  (endoplasmic reticulum)
   Genes: ACSL4 or ACSBG1 or ACSL3 or ACSBG2 or SLC27A2 or ACSL1 or ACSL6 or ACSL5 or MEIKIN

37. MAR02982, EC 6.2.1.3
   (6Z,9Z,12Z,15Z)-octadecatetraenoyl-CoA + AMP + PPi ⇌ ATP + CoA + stearidonic acid  (endoplasmic reticulum)
   Genes: ACSL4 or ACSBG1 or ACSL3 or ACSBG2 or SLC27A2 or ACSL1 or ACSL6 or ACSL5 or MEIKIN

38. MAR02983, EC 6.2.1.3
   (8Z,11Z,14Z,17Z)-eicosatetraenoyl-CoA + AMP + PPi → ATP + CoA + omega-3-arachidonic acid  (endoplasmic reticulum)
   Genes: ACSL4 or ACSBG1 or ACSL3 or ACSBG2 or SLC27A2 or ACSL1 or ACSL6 or ACSL5 or MEIKIN Closed in the default model.

39. MAR02984, EC 6.2.1.3
   (5Z,8Z,11Z,14Z,17Z)-eicosapentaenoyl-CoA + AMP + PPi → ATP + CoA + EPA  (endoplasmic reticulum)
   Genes: ACSL4 or ACSBG1 or ACSL3 or ACSBG2 or SLC27A2 or ACSL1 or ACSL6 or ACSL5 or MEIKIN
   Evidence: PMID 10479480, 9784915, 10479480, 9784915 Closed in the default model.

40. MAR02985, EC 6.2.1.3
   (7Z,10Z,13Z,16Z,19Z)-docosapentaenoyl-CoA + AMP + PPi → ATP + CoA + DPA  (endoplasmic reticulum)
   Genes: ACSL4 or ACSBG1 or ACSL3 or ACSBG2 or SLC27A2 or ACSL1 or ACSL6 or ACSL5 or MEIKIN Closed in the default model.

41. MAR02986, EC 6.2.1.3
   (9Z,12Z,15Z,18Z,21Z)-TPA + ATP + CoA → (9Z,12Z,15Z,18Z,21Z)-tetracosapentaenoyl-CoA + AMP + PPi  (endoplasmic reticulum)
   Genes: ACSL4 or ACSBG1 or ACSL3 or ACSBG2 or SLC27A2 or ACSL1 or ACSL6 or ACSL5 or MEIKIN Closed in the default model.

42. MAR02987, EC 6.2.1.3
   (6Z,9Z,12Z,15Z,18Z,21Z)-THA + ATP + CoA → (6Z,9Z,12Z,15Z,18Z,21Z)-tetracosahexaenoyl-CoA + AMP + PPi  (endoplasmic reticulum)
   Genes: ACSL4 or ACSBG1 or ACSL3 or ACSBG2 or SLC27A2 or ACSL1 or ACSL6 or ACSL5 or MEIKIN
   Evidence: PMID 9784915, 9784915 Closed in the default model.

43. MAR02988, EC 6.2.1.3
   (4Z,7Z,10Z,13Z,16Z,19Z)-docosahexaenoyl-CoA + AMP + PPi → ATP + CoA + DHA  (endoplasmic reticulum)
   Genes: ACSL4 or ACSBG1 or ACSL3 or ACSBG2 or SLC27A2 or ACSL1 or ACSL6 or ACSL5 or MEIKIN Closed in the default model.

44. MAR02989, EC 6.2.1.3
   (11Z,14Z,17Z)-eicosatrienoic acid + ATP + CoA → (11Z,14Z,17Z)-eicosatrienoyl-CoA + AMP + PPi  (endoplasmic reticulum)
   Genes: ACSL4 or ACSBG1 or ACSL3 or ACSBG2 or SLC27A2 or ACSL1 or ACSL6 or ACSL5 or MEIKIN Closed in the default model.

45. MAR02990, EC 6.2.1.3
   13,16,19-docosatrienoic acid + ATP + CoA → 13,16,19-docosatrienoyl-CoA + AMP + PPi  (endoplasmic reticulum)
   Genes: ACSL4 or ACSBG1 or ACSL3 or ACSBG2 or SLC27A2 or ACSL1 or ACSL6 or ACSL5 or MEIKIN Closed in the default model.

46. MAR02991, EC 6.2.1.3
   AMP + linoleoyl-CoA + PPi ⇌ ATP + CoA + linoleate  (endoplasmic reticulum)
   Genes: ACSL4 or ACSBG1 or ACSL3 or ACSBG2 or SLC27A2 or ACSL1 or ACSL6 or ACSL5 or MEIKIN
   Evidence: PMID 8584017

47. MAR02992, EC 6.2.1.3
   AMP + gamma-linolenoyl-CoA + PPi ⇌ ATP + CoA + gamma-linolenate  (endoplasmic reticulum)
   Genes: ACSL4 or ACSBG1 or ACSL3 or ACSBG2 or SLC27A2 or ACSL1 or ACSL6 or ACSL5 or MEIKIN
   Evidence: PMID 8584017
   MetaNetX MNXR99177

48. MAR02994, EC 6.2.1.3
   AMP + dihomo-gamma-linolenoyl-CoA + PPi ⇌ ATP + CoA + dihomo-gamma-linolenate  (endoplasmic reticulum)
   Genes: ACSL4 or ACSBG1 or ACSL3 or ACSBG2 or SLC27A2 or ACSL1 or ACSL6 or ACSL5 or MEIKIN

49. MAR02996, EC 6.2.1.3
   AMP + arachidonyl-CoA + PPi ⇌ arachidonate + ATP + CoA  (endoplasmic reticulum)
   Genes: ACSL4 or ACSBG1 or ACSL3 or ACSBG2 or SLC27A2 or ACSL1 or ACSL6 or ACSL5 or MEIKIN
   Evidence: PMID 8584017, 12525535, 11889465
   KEGG R01598

50. MAR02998, EC 6.2.1.3
   (7Z,10Z,13Z,16Z)-docosatetraenoyl-CoA + AMP + PPi → adrenic acid + ATP + CoA  (endoplasmic reticulum)
   Genes: ACSL4 or ACSBG1 or ACSL3 or ACSBG2 or SLC27A2 or ACSL1 or ACSL6 or ACSL5 or MEIKIN Closed in the default model.

51. MAR02999, EC 6.2.1.3
   (9Z,12Z,15Z,18Z)-TTA + ATP + CoA → (9Z,12Z,15Z,18Z)-tetracosatetraenoyl-CoA + AMP + PPi  (endoplasmic reticulum)
   Genes: ACSL4 or ACSBG1 or ACSL3 or ACSBG2 or SLC27A2 or ACSL1 or ACSL6 or ACSL5 or MEIKIN Closed in the default model.

52. MAR03000, EC 6.2.1.3
   (6Z,9Z,12Z,15Z,18Z)-TPA + ATP + CoA → (6Z,9Z,12Z,15Z,18Z)-tetracosapentaenoyl-CoA + AMP + PPi  (endoplasmic reticulum)
   Genes: ACSL4 or ACSBG1 or ACSL3 or ACSBG2 or SLC27A2 or ACSL1 or ACSL6 or ACSL5 or MEIKIN
   Evidence: PMID 10479480, 9784915, 10479480, 9784915 Closed in the default model.

53. MAR03001, EC 6.2.1.3
   (4Z,7Z,10Z,13Z,16Z)-DPA + ATP + CoA → (4Z,7Z,10Z,13Z,16Z)-docosapentaenoyl-CoA + AMP + PPi  (endoplasmic reticulum)
   Genes: ACSL4 or ACSBG1 or ACSL3 or ACSBG2 or SLC27A2 or ACSL1 or ACSL6 or ACSL5 or MEIKIN Closed in the default model.

54. MAR03002, EC 6.2.1.3
   (11Z,14Z)-eicosadienoic acid + ATP + CoA → (11Z,14Z)-eicosadienoyl-CoA + AMP + PPi  (endoplasmic reticulum)
   Genes: ACSL4 or ACSBG1 or ACSL3 or ACSBG2 or SLC27A2 or ACSL1 or ACSL6 or ACSL5 or MEIKIN Closed in the default model.

55. MAR03003, EC 6.2.1.3
   (13Z,16Z)-docosadienoic acid + ATP + CoA → (13Z,16Z)-docosadienoyl-CoA + AMP + PPi  (endoplasmic reticulum)
   Genes: ACSL4 or ACSBG1 or ACSL3 or ACSBG2 or SLC27A2 or ACSL1 or ACSL6 or ACSL5 or MEIKIN Closed in the default model.

Genes: ACSL4, ACSBG1, ACSL3, ACSBG2, SLC27A2, ACSL1, ACSL6, ACSL5, MEIKIN, ACOT2, ACOT4